Thiamine metabolism in Lacticaseibacillus rhamnosus
Subsystem of Lactobacillus rhamnosus strain Lrh32 (Tjmoutinho/Lactobacillus), a genome-scale metabolic model of Lacticaseibacillus rhamnosus. It holds 7 reactions and 8 genes.
The model file names no subsystems; reactions are grouped by the subsystem or pathway that their identifiers have in BiGG, VMH, KEGG or MetaCyc, so a group may be only a fragment of its pathway.

reaction | equation | compartment | EC | gene rule | PMID
ATP:thiamine diphosphotransferase | ATP + Thiamin ⇌ AMP + TPP + H+ | cytosol | 2.7.6.2 | 47715_._139_._peg_._1093 | -
ATP:thiamin-phosphate phosphotransferase | ATP + H+ + Thiamine phosphate ⇌ ADP + TPP | cytosol | 2.7.4.16 | 47715_._139_._peg_._7 | -
Thiamin hydrolase | H2O + Thiamin → H+ + Toxopyrimidine + 4-Methyl-5--2-hydroxyethyl-thiazole | cytosol | 3.5.99.2 | 47715_._139_._peg_._2411 or 47715_._139_._peg_._2357 | -
ATP:4-amino-5-hydroxymethyl-2-methylpyrimidine 5-phosphotransferase | ATP + Toxopyrimidine ⇌ ADP + H+ + 4-Amino-5-phosphomethyl-2-methylpyrimidine | cytosol | 2.7.1.49 | 47715_._139_._peg_._1006 or 47715_._139_._peg_._2415 | -
ATP:4-amino-2-methyl-5-phosphomethylpyrimidine phosphotransferase | ATP + H+ + 4-Amino-5-phosphomethyl-2-methylpyrimidine ⇌ ADP + 4-Amino-2-methyl-5-diphosphomethylpyrimidine | cytosol | 2.7.4.7 | 47715_._139_._peg_._1006 or 47715_._139_._peg_._2415 | -
2-methyl-4-amino-5-hydroxymethylpyrimidine-diphosphate:4-methyl-5-(2-phosphoethyl)-thiazole 2-methyl-4-aminopyridine-5-methenyltransferase | 4-Methyl-5--2-phosphoethyl-thiazole + 4-Amino-2-methyl-5-diphosphomethylpyrimidine ⇌ PPi + Thiamine phosphate | cytosol | 2.5.1.3 | 47715_._139_._peg_._2414 | -
ATP:4-methyl-5-(2-hydroxyethyl)-thiazole 2-phosphotransferase | ATP + 4-Methyl-5--2-hydroxyethyl-thiazole ⇌ ADP + H+ + 4-Methyl-5--2-phosphoethyl-thiazole | cytosol | 2.7.1.50 | 47715_._139_._peg_._2413 | -